# Nitrogen cycle - Bacteroides hominis Tbg-22
KEGG pathway bhom01310
Organism: Bacteroides hominis Tbg-22
The steps and any description are KEGG's general ones. This genome's genes are matched to them by orthology.
Only part of this genome's gene assignments is listed here.
Class: Pathway map

Reactions:
- Nitrite => Ammonia. Ammonia + 2 H2O + 6 Ferricytochrome c <=> Nitrite + 6 Ferrocytochrome c + 6 H+ (R05712, EC 1.7.2.2). Catalysed by nitrite reductase (cytochrome c-552): nrfA (OXB14_005235); cytochrome c nitrite reductase small subunit: nrfH (OXB14_005230).
